# Fatty acid metabolism - Brachyistius frenatus (kelp perch) (part 2 of 2)
KEGG pathway bfre01212
Organism: Brachyistius frenatus (kelp perch) (Eukaryotes > Animals > Fishes > other Teleostei)
Projected from a reference pathway through KEGG orthologs, so not all of it need apply to this organism.

## beta-Oxidation (module M00087, complete in this genome)
(24) 3-Oxohexanoyl-CoA <=> Butanoyl-CoA + Acetyl-CoA. Acetyl-CoA + Butanoyl-CoA <=> CoA + 3-Oxohexanoyl-CoA (R01177, EC 2.3.1.16, 2.3.1.9). Catalysed by acetyl-CoA C-acetyltransferase: acat1 (138631610), acat2 (138633740); acetyl-CoA acyltransferase 2: acaa2; acetyl-CoA acyltransferase: hadhb; acetyl-CoA acyltransferase 1: acaa1.
(25) Butanoyl-CoA <=> Crotonoyl-CoA. Butanoyl-CoA + FAD <=> FADH2 + Crotonoyl-CoA (R01175, EC 1.3.3.6, 1.3.8.1, 1.3.8.7). Catalysed by acyl-CoA oxidase: acox1, acox3; butyryl-CoA dehydrogenase: acads; acyl-CoA dehydrogenase: acadm; short-chain 2-methylacyl-CoA dehydrogenase: acadsb.
(26) Crotonoyl-CoA <=> (S)-3-Hydroxybutanoyl-CoA. (S)-3-Hydroxybutanoyl-CoA <=> Crotonoyl-CoA + H2O (R03026, EC 4.2.1.17). Catalysed by enoyl-CoA hydratase: echs1; enoyl-CoA hydratase / 3-hydroxyacyl-CoA dehydrogenase / 3,2-trans-enoyl-CoA isomerase: ehhadh; enoyl-CoA hydratase / long-chain 3-hydroxyacyl-CoA dehydrogenase: hadhab.
(27) (S)-3-Hydroxybutanoyl-CoA <=> Acetoacetyl-CoA. (S)-3-Hydroxybutanoyl-CoA + NAD+ <=> Acetoacetyl-CoA + NADH + H+ (R01975, EC 1.1.1.35). Catalysed by 3-hydroxyacyl-CoA dehydrogenase: hadh; enoyl-CoA hydratase / 3-hydroxyacyl-CoA dehydrogenase / 3,2-trans-enoyl-CoA isomerase: ehhadh.
(28) Acetoacetyl-CoA <=> Acetyl-CoA. 2 Acetyl-CoA <=> CoA + Acetoacetyl-CoA (R00238, EC 2.3.1.16, 2.3.1.9). Catalysed by acetyl-CoA C-acetyltransferase: acat1, acat2; acetyl-CoA acyltransferase 2: acaa2; acetyl-CoA acyltransferase: hadhb; acetyl-CoA acyltransferase 1: acaa1.

## Fatty acid elongation in mitochondria (module M00085, complete in this genome)
(1) Acyl-CoA + Acetyl-CoA => 3-Oxoacyl-CoA. Acyl-CoA + Acetyl-CoA <=> CoA + 3-Oxoacyl-CoA (R00391, EC 2.3.1.16). Catalysed by acetyl-CoA acyltransferase 2: acaa2; acetyl-CoA acyltransferase: hadhb.
(2) 3-Oxoacyl-CoA => (3S)-3-Hydroxyacyl-CoA. (3S)-3-Hydroxyacyl-CoA + NAD+ <=> 3-Oxoacyl-CoA + NADH + H+ (R01778, EC 1.1.1.211, 1.1.1.35). Catalysed by 3-hydroxyacyl-CoA dehydrogenase: hadh; enoyl-CoA hydratase / long-chain 3-hydroxyacyl-CoA dehydrogenase: hadhab.
(3) (3S)-3-Hydroxyacyl-CoA => trans-2,3-Dehydroacyl-CoA. (3S)-3-Hydroxyacyl-CoA <=> trans-2,3-Dehydroacyl-CoA + H2O (R02685, EC 4.2.1.17). Catalysed by enoyl-CoA hydratase: echs1; enoyl-CoA hydratase / long-chain 3-hydroxyacyl-CoA dehydrogenase: hadhab.
(4) trans-2,3-Dehydroacyl-CoA => Acyl-CoA. Acyl-CoA + NADP+ <=> trans-2,3-Dehydroacyl-CoA + NADPH + H+ (R07162, EC 1.3.1.38). Catalysed by mitochondrial enoyl-[acyl-carrier protein] reductase / trans-2-enoyl-CoA reductase: mecr.
(5) From the substrate of step 1: Butanoyl-CoA + Acetyl-CoA <=> 3-Oxohexanoyl-CoA. Reaction R01177 (acat1, acat2, acaa2, hadhb, acaa1), as in step 24 of module M00087.
(6) 3-Oxohexanoyl-CoA <=> (S)-Hydroxyhexanoyl-CoA. Reaction R04748 (hadh, ehhadh, hadhab), as in step 23 of module M00087.
(7) (S)-Hydroxyhexanoyl-CoA <=> trans-Hex-2-enoyl-CoA. Reaction R04749 (echs1, ehhadh, hadhab), as in step 22 of module M00087.
(8) trans-Hex-2-enoyl-CoA => Hexanoyl-CoA. trans-Hex-2-enoyl-CoA + NADPH + H+ <=> Hexanoyl-CoA + NADP+ (R06985, EC 1.3.1.38). Catalysed by mitochondrial enoyl-[acyl-carrier protein] reductase / trans-2-enoyl-CoA reductase: mecr.
(9) Hexanoyl-CoA + Acetyl-CoA <=> 3-Oxooctanoyl-CoA. Reaction R04747 (acaa2, hadhb, acaa1), as in step 20 of module M00087.
(10) 3-Oxooctanoyl-CoA <=> (S)-3-Hydroxyoctanoyl-CoA. Reaction R04745 (hadh, ehhadh, hadhab), as in step 19 of module M00087.
(11) (S)-3-Hydroxyoctanoyl-CoA <=> trans-Oct-2-enoyl-CoA. Reaction R04746 (echs1, ehhadh, hadhab), as in step 18 of module M00087.
(12) trans-Oct-2-enoyl-CoA => Octanoyl-CoA. Octanoyl-CoA + NADP+ <=> trans-Oct-2-enoyl-CoA + NADPH + H+ (R03776, EC 1.3.1.38). Catalysed by mitochondrial enoyl-[acyl-carrier protein] reductase / trans-2-enoyl-CoA reductase: mecr.
(13) Octanoyl-CoA + Acetyl-CoA <=> 3-Oxodecanoyl-CoA. Reaction R03778 (acaa2, hadhb, acaa1), as in step 16 of module M00087.
(14) 3-Oxodecanoyl-CoA <=> (S)-Hydroxydecanoyl-CoA. Reaction R04743 (hadh, ehhadh, hadhab), as in step 15 of module M00087.
(15) (S)-Hydroxydecanoyl-CoA <=> trans-Dec-2-enoyl-CoA. Reaction R04744 (echs1, ehhadh, hadhab), as in step 14 of module M00087.
(16) trans-Dec-2-enoyl-CoA => Decanoyl-CoA. Decanoyl-CoA + NADP+ <=> trans-Dec-2-enoyl-CoA + NADPH + H+ (R04753, EC 1.3.1.38). Catalysed by mitochondrial enoyl-[acyl-carrier protein] reductase / trans-2-enoyl-CoA reductase: mecr.
(17) Decanoyl-CoA + Acetyl-CoA <=> 3-Oxododecanoyl-CoA. Reaction R04742 (acaa2, hadhb, acaa1), as in step 12 of module M00087.
(18) 3-Oxododecanoyl-CoA <=> (S)-3-Hydroxydodecanoyl-CoA. Reaction R04741 (hadh, ehhadh, hadhab), as in step 11 of module M00087.
(19) (S)-3-Hydroxydodecanoyl-CoA <=> 2-trans-Dodecenoyl-CoA. Reaction R04170 (echs1, ehhadh, hadhab), as in step 10 of module M00087.
(20) 2-trans-Dodecenoyl-CoA => Lauroyl-CoA. Lauroyl-CoA + NADP+ <=> 2-trans-Dodecenoyl-CoA + NADPH + H+ (R03856, EC 1.3.1.38). Catalysed by mitochondrial enoyl-[acyl-carrier protein] reductase / trans-2-enoyl-CoA reductase: mecr.
(21) Lauroyl-CoA + Acetyl-CoA <=> 3-Oxotetradecanoyl-CoA. Reaction R03858 (acaa2, hadhb, acaa1), as in step 8 of module M00087.
(22) 3-Oxotetradecanoyl-CoA <=> (S)-3-Hydroxytetradecanoyl-CoA. Reaction R04739 (hadh, ehhadh, hadhab), as in step 7 of module M00087.
(23) (S)-3-Hydroxytetradecanoyl-CoA <=> trans-Tetradec-2-enoyl-CoA. Reaction R04740 (echs1, ehhadh, hadhab), as in step 6 of module M00087.
(24) trans-Tetradec-2-enoyl-CoA => Tetradecanoyl-CoA. Tetradecanoyl-CoA + NADP+ <=> trans-Tetradec-2-enoyl-CoA + NADPH + H+ (R03989, EC 1.3.1.38). Catalysed by mitochondrial enoyl-[acyl-carrier protein] reductase / trans-2-enoyl-CoA reductase: mecr.
(25) Tetradecanoyl-CoA + Acetyl-CoA <=> 3-Oxopalmitoyl-CoA. Reaction R03991 (acaa2, hadhb, acaa1), as in step 4 of module M00087.
(26) 3-Oxopalmitoyl-CoA <=> (S)-3-Hydroxyhexadecanoyl-CoA. Reaction R04737 (hadh, ehhadh, hadhab), as in step 3 of module M00087.
(27) (S)-3-Hydroxyhexadecanoyl-CoA <=> trans-Hexadec-2-enoyl-CoA. Reaction R04738 (echs1, ehhadh, hadhab), as in step 2 of module M00087.
(28) trans-Hexadec-2-enoyl-CoA => Palmitoyl-CoA. Palmitoyl-CoA + NADP+ <=> trans-Hexadec-2-enoyl-CoA + NADPH + H+ (R01278, EC 1.3.1.38). Catalysed by mitochondrial enoyl-[acyl-carrier protein] reductase / trans-2-enoyl-CoA reductase: mecr.

## beta-Oxidation, peroxisome, VLCFA (module M00861, complete in this genome)
(1) (6Z,9Z,12Z,15Z,18Z,21Z)-Tetracosahexaenoyl-CoA => (2E,6Z,9Z,12Z,15Z,18Z,21Z)-Tetracosaheptaenoyl-CoA. (6Z,9Z,12Z,15Z,18Z,21Z)-Tetracosahexaenoyl-CoA + Oxygen <=> (2E,6Z,9Z,12Z,15Z,18Z,21Z)-Tetracosaheptaenoyl-CoA + Hydrogen peroxide (R07934, EC 1.3.3.6). Catalysed by acyl-CoA oxidase: acox1, acox3.
(2) (2E,6Z,9Z,12Z,15Z,18Z,21Z)-Tetracosaheptaenoyl-CoA => (3R,6Z,9Z,12Z,15Z,18Z,21Z)-3-Hydroxytetracosahexaenoyl-CoA. (3R,6Z,9Z,12Z,15Z,18Z,21Z)-3-Hydroxytetracosahexaenoyl-CoA <=> (2E,6Z,9Z,12Z,15Z,18Z,21Z)-Tetracosaheptaenoyl-CoA + H2O (R07935, EC 4.2.1.119). Catalysed by (3R)-3-hydroxyacyl-CoA dehydrogenase / 3a,7a,12a-trihydroxy-5b-cholest-24-enoyl-CoA hydratase / enoyl-CoA hydratase 2: hsd17b4 (138626232).
(3) (3R,6Z,9Z,12Z,15Z,18Z,21Z)-3-Hydroxytetracosahexaenoyl-CoA => (6Z,9Z,12Z,15Z,18Z,21Z)-3-Oxotetracosahexaenoyl-CoA. (3R,6Z,9Z,12Z,15Z,18Z,21Z)-3-Hydroxytetracosahexaenoyl-CoA + NAD+ <=> (6Z,9Z,12Z,15Z,18Z,21Z)-3-Oxotetracosahexaenoyl-CoA + NADH + H+ (R07936, EC 1.1.1.-). Catalysed by (3R)-3-hydroxyacyl-CoA dehydrogenase / 3a,7a,12a-trihydroxy-5b-cholest-24-enoyl-CoA hydratase / enoyl-CoA hydratase 2: hsd17b4.
(4) (6Z,9Z,12Z,15Z,18Z,21Z)-3-Oxotetracosahexaenoyl-CoA => (4Z,7Z,10Z,13Z,16Z,19Z)-Docosahexaenoyl-CoA. (4Z,7Z,10Z,13Z,16Z,19Z)-Docosahexaenoyl-CoA + Acetyl-CoA <=> CoA + (6Z,9Z,12Z,15Z,18Z,21Z)-3-Oxotetracosahexaenoyl-CoA (R07937, EC 2.3.1.16, 2.3.1.176). Catalysed by acetyl-CoA acyltransferase 1: acaa1; sterol carrier protein 2: scp2a (138633304).
(5) New starting compound: (6Z,9Z,12Z,15Z,18Z)-Tetracosapentaenoyl-CoA => (2E,6Z,9Z,12Z,15Z,18Z)-Tetracosahexaenoyl-CoA. (6Z,9Z,12Z,15Z,18Z)-Tetracosapentaenoyl-CoA + Oxygen <=> (2E,6Z,9Z,12Z,15Z,18Z)-Tetracosahexaenoyl-CoA + Hydrogen peroxide (R07950, EC 1.3.3.6). Catalysed by acyl-CoA oxidase: acox1, acox3.
(6) (2E,6Z,9Z,12Z,15Z,18Z)-Tetracosahexaenoyl-CoA => (3R,6Z,9Z,12Z,15Z,18Z)-3-Hydroxytetracosapentaenoyl-CoA. (3R,6Z,9Z,12Z,15Z,18Z)-3-Hydroxytetracosapentaenoyl-CoA <=> (2E,6Z,9Z,12Z,15Z,18Z)-Tetracosahexaenoyl-CoA + H2O (R07951, EC 4.2.1.119). Catalysed by (3R)-3-hydroxyacyl-CoA dehydrogenase / 3a,7a,12a-trihydroxy-5b-cholest-24-enoyl-CoA hydratase / enoyl-CoA hydratase 2: hsd17b4.
(7) (3R,6Z,9Z,12Z,15Z,18Z)-3-Hydroxytetracosapentaenoyl-CoA => (6Z,9Z,12Z,15Z,18Z)-3-Oxotetracosapentaenoyl-CoA. (3R,6Z,9Z,12Z,15Z,18Z)-3-Hydroxytetracosapentaenoyl-CoA + NAD+ <=> (6Z,9Z,12Z,15Z,18Z)-3-Oxotetracosapentaenoyl-CoA + NADH + H+ (R07952, EC 1.1.1.-). Catalysed by (3R)-3-hydroxyacyl-CoA dehydrogenase / 3a,7a,12a-trihydroxy-5b-cholest-24-enoyl-CoA hydratase / enoyl-CoA hydratase 2: hsd17b4.
(8) (6Z,9Z,12Z,15Z,18Z)-3-Oxotetracosapentaenoyl-CoA => (4Z,7Z,10Z,13Z,16Z)-Docosapentaenoyl-CoA. (4Z,7Z,10Z,13Z,16Z)-Docosapentaenoyl-CoA + Acetyl-CoA <=> CoA + (6Z,9Z,12Z,15Z,18Z)-3-Oxotetracosapentaenoyl-CoA (R07953, EC 2.3.1.16, 2.3.1.176). Catalysed by acetyl-CoA acyltransferase 1: acaa1; sterol carrier protein 2: scp2a.

## Fatty acid biosynthesis, initiation (module M00082, complete in this genome)
(1) Acetyl-CoA => Malonyl-CoA. ATP + Acetyl-CoA + HCO3- <=> ADP + Orthophosphate + Malonyl-CoA (R00742, EC 6.4.1.2). Catalysed by acetyl-CoA carboxylase / biotin carboxylase 1: acaca (138622074).
(2) Malonyl-CoA => Malonyl-[acyl-carrier protein]. Malonyl-CoA + Acyl-carrier protein <=> CoA + Malonyl-[acyl-carrier protein] (R01626, EC 2.3.1.39, 2.3.1.85). Catalysed by [acyl-carrier-protein] S-malonyltransferase: mcat (138631069); fatty acid synthase, animal type: fasn.
(3) From the substrate of step 1: Acetyl-CoA => Acetyl-[acyl-carrier protein]. Acetyl-CoA + Acyl-carrier protein <=> CoA + Acetyl-[acyl-carrier protein] (R01624, EC 2.3.1.85). Catalysed by fatty acid synthase, animal type: fasn.
(4) Acetyl-[acyl-carrier protein] + Malonyl-[acyl-carrier protein] => Acetoacetyl-[acp]. Reaction R04355 (fasn, oxsm), as in step 1 of module M00083.

## Further reactions
  Hexadecanoic acid => Palmitoyl-CoA. ATP + Hexadecanoic acid + CoA <=> AMP + Palmitoyl-CoA + Diphosphate (R01280, EC 6.2.1.3). Catalysed by long-chain-fatty-acid---CoA ligase: 138614697, acsl3a (138616375), acsl4a (138619969), acsl2 (138621637), acsl5 (138624463), acsl1a (138630792), 138631023, acsl6 (138632048); long-chain-fatty-acid---CoA ligase: 138625536, acsbg1 (138626748), acsbg2 (138632480).
  Hexadecanoyl-[acp] => Hexadecanoic acid. Hexadecanoyl-[acp] + H2O <=> Acyl-carrier protein + Hexadecanoic acid (R01706, EC 2.3.1.85). Catalysed by fatty acid synthase, animal type: fasn.
  Hexadecanoyl-[acp] => 3-Oxostearoyl-[acp]. Hexadecanoyl-[acp] + Malonyl-[acyl-carrier protein] <=> 3-Oxostearoyl-[acp] + Acyl-carrier protein + CO2 (R07762, EC 2.3.1.179, 2.3.1.199). Catalysed by 3-oxoacyl-[acyl-carrier-protein] synthase II: oxsm; elongation of very long chain fatty acids protein 6: elovl6 (138622746), 138624372.
  Palmitoyl-CoA => Hexadecanoic acid. Palmitoyl-CoA + H2O <=> CoA + Hexadecanoic acid (R01274, EC 3.1.2.22). Catalysed by palmitoyl-protein thioesterase: ppt1 (138617130), ppt2b (138617585), 138630615.
  Palmitoyl-CoA => 3-Oxostearoyl-CoA. Malonyl-CoA + Palmitoyl-CoA <=> 3-Oxostearoyl-CoA + CoA + CO2 (R07758, EC 2.3.1.199). Catalysed by elongation of very long chain fatty acids protein 6: elovl6, 138624372.
  3-Oxostearoyl-CoA => 3-Hydroxyoctadecanoyl-CoA. 3-Oxostearoyl-CoA + NADPH + H+ <=> 3-Hydroxyoctadecanoyl-CoA + NADP+ (R07759, EC 1.1.1.330). Catalysed by 17beta-estradiol 17-dehydrogenase / very-long-chain 3-oxoacyl-CoA reductase: hsd17b12a (138619147), hsd17b12b (138624884), hsd20b2 (138631497).
  3-Hydroxyoctadecanoyl-CoA => (2E)-Octadecenoyl-CoA. 3-Hydroxyoctadecanoyl-CoA <=> (2E)-Octadecenoyl-CoA + H2O (R07760, EC 4.2.1.134). Catalysed by very-long-chain (3R)-3-hydroxyacyl-CoA dehydratase: hacd1 (138619678), 138624880, 138626734, hacd2 (138635276), hacd4 (138635643).
  (2E)-Octadecenoyl-CoA => Stearoyl-CoA. (2E)-Octadecenoyl-CoA + NADPH + H+ <=> Stearoyl-CoA + NADP+ (R07761, EC 1.3.1.93). Catalysed by very-long-chain enoyl-CoA reductase: tecrl2a (138620616), tecra (138623440), tecrb (138630358).
  Links Stearoyl-CoA and Oleoyl-CoA. Stearoyl-CoA + 2 Ferrocytochrome b5 + Oxygen + 2 H+ <=> Oleoyl-CoA + 2 Ferricytochrome b5 + 2 H2O (R02222, EC 1.14.19.1). Catalysed by stearoyl-CoA desaturase (Delta-9 desaturase): scd (138617137), scdb (138617613).
  Linoleoyl-CoA => gamma-Linolenoyl-CoA. Linoleoyl-CoA + 2 Ferrocytochrome b5 + Oxygen + 2 H+ <=> gamma-Linolenoyl-CoA + 2 Ferricytochrome b5 + 2 H2O (R03814, EC 1.14.19.3). Catalysed by acyl-CoA 6-desaturase (Delta-6 desaturase): fads2 (138626554).
  (9Z,12Z,15Z)-Octadecatrienoyl-CoA => (6Z,9Z,12Z,15Z)-Octadecatetraenoyl-CoA. (9Z,12Z,15Z)-Octadecatrienoyl-CoA + 2 Ferrocytochrome b5 + Oxygen + 2 H+ <=> (6Z,9Z,12Z,15Z)-Octadecatetraenoyl-CoA + 2 Ferricytochrome b5 + 2 H2O (R07933, EC 1.14.19.3). Catalysed by acyl-CoA 6-desaturase (Delta-6 desaturase): fads2.
  Oleoyl-CoA => (6Z,9Z)-Octadecadienoyl-CoA. Oleoyl-CoA + 2 Ferrocytochrome b5 + Oxygen + 2 H+ <=> (6Z,9Z)-Octadecadienoyl-CoA + 2 Ferricytochrome b5 + 2 H2O (R12167, EC 1.14.19.3). Catalysed by acyl-CoA 6-desaturase (Delta-6 desaturase): fads2.
  L-Palmitoylcarnitine => Palmitoyl-CoA. Palmitoyl-CoA + L-Carnitine <=> CoA + L-Palmitoylcarnitine (R01923, EC 2.3.1.21). Catalysed by carnitine O-palmitoyltransferase 1, liver isoform: 138616945, cpt1ab (138622800), cpt1b (138622900), cpt1a2b (138627521); carnitine O-palmitoyltransferase 2: cpt2 (138633461).
  (9Z,12Z,15Z,18Z,21Z)-Tetracosapentaenoyl-CoA => (6Z,9Z,12Z,15Z,18Z,21Z)-Tetracosahexaenoyl-CoA. (9Z,12Z,15Z,18Z,21Z)-Tetracosapentaenoyl-CoA + 2 Ferrocytochrome b5 + Oxygen + 2 H+ <=> (6Z,9Z,12Z,15Z,18Z,21Z)-Tetracosahexaenoyl-CoA + 2 Ferricytochrome b5 + 2 H2O (R11110, EC 1.14.19.3). Catalysed by acyl-CoA 6-desaturase (Delta-6 desaturase): fads2.
  (9Z,12Z,15Z,18Z)-Tetracosatetraenoyl-CoA => (6Z,9Z,12Z,15Z,18Z)-Tetracosapentaenoyl-CoA. (9Z,12Z,15Z,18Z)-Tetracosatetraenoyl-CoA + 2 Ferrocytochrome b5 + Oxygen + 2 H+ <=> (6Z,9Z,12Z,15Z,18Z)-Tetracosapentaenoyl-CoA + 2 Ferricytochrome b5 + 2 H2O (R11111, EC 1.14.19.3). Catalysed by acyl-CoA 6-desaturase (Delta-6 desaturase): fads2.
  Icosenoyl-CoA => (8Z,11Z)-Icosadienoyl-CoA. Icosenoyl-CoA + 2 Ferrocytochrome b5 + Oxygen + 2 H+ <=> (8Z,11Z)-Icosadienoyl-CoA + 2 Ferricytochrome b5 + 2 H2O (R12168, EC 1.14.19.3). Catalysed by acyl-CoA 6-desaturase (Delta-6 desaturase): fads2.
  (11Z,14Z,17Z)-Icosatrienoyl-CoA => (8Z,11Z,14Z,17Z)-Icosatetraenoyl-CoA. (11Z,14Z,17Z)-Icosatrienoyl-CoA + 2 Ferrocytochrome b5 + Oxygen + 2 H+ <=> (8Z,11Z,14Z,17Z)-Icosatetraenoyl-CoA + 2 Ferricytochrome b5 + 2 H2O (R12170, EC 1.14.19.3). Catalysed by acyl-CoA 6-desaturase (Delta-6 desaturase): fads2.
  (11Z,14Z)-Icosadienoyl-CoA => 8,11,14-Eicosatrienoyl-CoA. (11Z,14Z)-Icosadienoyl-CoA + 2 Ferrocytochrome b5 + Oxygen + 2 H+ <=> 8,11,14-Eicosatrienoyl-CoA + 2 Ferricytochrome b5 + 2 H2O (R12171, EC 1.14.19.3). Catalysed by acyl-CoA 6-desaturase (Delta-6 desaturase): fads2.
  Malonate => Malonyl-CoA. ATP + Malonate + CoA <=> AMP + Diphosphate + Malonyl-CoA (R12300, EC 6.2.1.76, 6.2.1.-). Catalysed by malonyl-CoA/methylmalonyl-CoA synthetase: acsf3 (138620476).

## Other genes on the map
  elovl5 (138629980): elongation of very long chain fatty acids protein 5 [K10244; EC 2.3.1.199]
  elovl1a (138614263): elongation of very long chain fatty acids protein 1 [K10247; EC 2.3.1.199]
  elovl1b (138618934): elongation of very long chain fatty acids protein 1 [K10247; EC 2.3.1.199]
  elovl4a (138617834): elongation of very long chain fatty acids protein 4 [K10249; EC 2.3.1.199]
  elovl8b (138618920): elongation of very long chain fatty acids protein 4 [K10249; EC 2.3.1.199]
  138630220: elongation of very long chain fatty acids protein 4 [K10249; EC 2.3.1.199]
  elovl7a (138621455): elongation of very long chain fatty acids protein 7 [K10250; EC 2.3.1.199]
  hsd17b8 (138614663): 17beta-estradiol 17-dehydrogenase / 3alpha(17beta)-hydroxysteroid dehydrogenase (NAD+) / 3-oxoacyl-[acyl-carrier protein] reductase alpha subunit [K13370; EC 1.1.1.62, 1.1.1.239]

## Modules complete in this genome
  beta-Oxidation, acyl-CoA synthesis (M00086)
  Fatty acid elongation in endoplasmic reticulum (M00415)
  Fatty acid biosynthesis, initiation (M00082)
  Fatty acid biosynthesis, elongation (M00083)
  Fatty acid elongation in mitochondria (M00085)
  beta-Oxidation (M00087)
  beta-Oxidation, peroxisome, VLCFA (M00861)
  Fatty acid biosynthesis in mitochondria, animals (M00873)
